Thermoanaerobacter sp. X514 (ModelSEED/ProjectNotebooks): Thiamine metabolism
Organism: Thermoanaerobacter sp. X514
7 reactions and 7 genes.
The model file names no subsystems; reactions are grouped by the subsystem or pathway that their identifiers have in BiGG, VMH, KEGG or MetaCyc, so a group may be only a fragment of its pathway.

- ATP + 4-Methyl-5--2-hydroxyethyl-thiazole <=> ADP + 4-Methyl-5--2-phosphoethyl-thiazole in the cytosol. ATP:4-methyl-5-(2-hydroxyethyl)-thiazole 2-phosphotransferase (EC 2.7.1.50), encoded by peg_551 or peg_554.
- 4-Amino-2-methyl-5-diphosphomethylpyrimidine + H+ + 4-Methyl-5--2-phosphoethyl-thiazole <=> Thiamine phosphate + PPi in the cytosol. 2-Methyl-4-amino-5-hydroxymethylpyrimidine-diphosphate:4-methyl-5- (EC 2.5.1.3), encoded by peg_550.
- ATP + Thiamine phosphate <=> ADP + TPP in the cytosol. ATP:thiamin-phosphate phosphotransferase (EC 2.7.4.16), encoded by peg_1778.
- ATP + Thiamin <=> AMP + TPP in the cytosol. ATP:thiamin pyrophosphotransferase (EC 2.7.6.2), encoded by peg_1708.
- Glyceraldehyde3-phosphate + Pyruvate + H+ => CO2 + 1-deoxy-D-xylulose5-phosphate in the cytosol. 1-Deoxy-D-xylulose-5-phosphate pyruvate-lyase (carboxylating) (EC 2.2.1.7), encoded by peg_1503.
- ATP + Toxopyrimidine <=> ADP + 4-Amino-5-phosphomethyl-2-methylpyrimidine in the cytosol. ATP:4-amino-5-hydroxymethyl-2-methylpyrimidine 5-phosphotransferase (EC 2.7.1.49), encoded by peg_549.
- ATP + 4-Amino-5-phosphomethyl-2-methylpyrimidine <=> ADP + 4-Amino-2-methyl-5-diphosphomethylpyrimidine in the cytosol. ATP:4-amino-2-methyl-5-phosphomethylpyrimidine phosphotransferase (EC 2.7.4.7), encoded by peg_549.